# Sulfur metabolism - Variovorax sp. PAMC28562
KEGG pathway vax00920
Organism: Variovorax sp. PAMC28562 (Prokaryotes > Bacteria > Betaproteobacteria > Variovorax)
Genes are placed on KEGG's reference pathway by orthology. The organism may not use every step.
Class: Metabolism > Energy metabolism

## Cysteine biosynthesis, serine => cysteine (module M00021, complete in this genome)
1. L-Serine => O-Acetyl-L-serine. L-Serine + Acetyl-CoA <=> O-Acetyl-L-serine + CoA (R00586, EC 2.3.1.30). Catalysed by serine O-acetyltransferase: H7F36_16335.
2. O-Acetyl-L-serine + Hydrogen sulfide => L-Cysteine. O-Acetyl-L-serine + Hydrogen sulfide <=> L-Cysteine + Acetate (R00897, EC 2.5.1.47). Catalysed by cysteine synthase: cysK (H7F36_08890).

## Assimilatory sulfate reduction, sulfate => H2S (module M00176, partly present)
1. Sulfate <=> Adenylyl sulfate. ATP + Sulfate <=> Diphosphate + Adenylyl sulfate (R00529, EC 2.7.7.4). Catalysed by sulfate adenylyltransferase subunit 1: H7F36_16175; sulfate adenylyltransferase subunit 2: cysD (H7F36_16180).
2. Adenylyl sulfate => 3'-Phosphoadenylyl sulfate. Reaction R00509. No gene is listed for this step.
3. 3'-Phosphoadenylyl sulfate => Sulfite. Thioredoxin + 3'-Phosphoadenylyl sulfate <=> Thioredoxin disulfide + Sulfite + Adenosine 3',5'-bisphosphate (R02021, EC 1.8.4.8). Catalysed by phosphoadenosine phosphosulfate reductase: H7F36_16185.
4. Sulfite <=> Hydrogen sulfide. Hydrogen sulfide + 3 NADP+ + 3 H2O <=> Sulfite + 3 NADPH + 3 H+ (R00858, EC 1.8.1.2). Catalysed by sulfite reductase (NADPH) flavoprotein alpha-component: H7F36_21065; sulfite reductase (NADPH) hemoprotein beta-component: H7F36_16195.

## Dimethylsulfoniopropionate (DMSP) degradation, demethylation pathway, DMSP => methanethiol (module M00990, partly present)
1. S,S-Dimethyl-beta-propiothetin => 3-(Methylthio)propanoate. Reaction R10333. No gene is listed for this step.
2. 3-(Methylthio)propanoate => 3-(Methylthio)propanoyl-CoA. ATP + 3-(Methylthio)propanoate + CoA <=> AMP + Diphosphate + 3-(Methylthio)propanoyl-CoA (R10820, EC 6.2.1.44). Catalysed by 3-(methylthio)propionyl---CoA ligase: H7F36_16570.
3. 3-(Methylthio)propanoyl-CoA => 3-(Methylthio)acryloyl-CoA. 3-(Methylthio)propanoyl-CoA + Acceptor <=> 3-(Methylthio)acryloyl-CoA + Reduced acceptor (R11130, EC 1.3.99.41). Catalysed by 3-(methylsulfanyl)propanoyl-CoA dehydrogenase: H7F36_08680, H7F36_14520.
4. 3-(Methylthio)acryloyl-CoA => Methanethiol + Acetaldehyde. 3-(Methylthio)acryloyl-CoA + 2 H2O <=> Acetaldehyde + Methanethiol + CoA + CO2 (R10936, EC 4.2.1.155). Catalysed by (methylthio)acryloyl-CoA hydratase: H7F36_01485.

## Further reactions
- Sulfite => Sulfate. Sulfite + Oxygen + H2O <=> Sulfate + Hydrogen peroxide (R00533, EC 1.8.3.1). Catalysed by sulfite oxidase: H7F36_00640.
- O-Succinyl-L-homoserine + Hydrogen sulfide => Succinate + L-Homocysteine. O-Succinyl-L-homoserine + Hydrogen sulfide <=> L-Homocysteine + Succinate (R01288, EC 2.5.1.-). Catalysed by O-succinylhomoserine sulfhydrylase: H7F36_11685.
- Thiosulfate => Sulfite. Thiosulfate + Cyanide ion <=> Sulfite + Thiocyanate (R01931, EC 2.8.1.1). Catalysed by thiosulfate/3-mercaptopyruvate sulfurtransferase: H7F36_11875.
- L-Homoserine => O-Succinyl-L-homoserine. Succinyl-CoA + L-Homoserine <=> CoA + O-Succinyl-L-homoserine (R01777, EC 2.3.1.46). Catalysed by homoserine O-acetyltransferase/O-succinyltransferase: H7F36_05490, H7F36_14215, H7F36_19965.
- Alkanesulfonate => Sulfite. Alkanesulfonate + Reduced FMN + Oxygen <=> Aldehyde + FMN + Sulfite + H2O (R07210, EC 1.14.14.5). Catalysed by FMN reductase: msuE (H7F36_20755); alkanesulfonate monooxygenase: ssuD (H7F36_16235), H7F36_16280.
- Methanesulfonic acid => Sulfite. Methanesulfonic acid + Reduced FMN + Oxygen <=> FMN + Sulfite + H2O + Formaldehyde (R10206, EC 1.14.14.34, 1.14.14.5). Catalysed by FMN reductase: msuE; alkanesulfonate monooxygenase: ssuD, H7F36_16280.

## Other genes on the map
- H7F36_16370: sulfate ABC transporter substrate-binding protein [K02048]
- H7F36_16225: sulfate ABC transporter substrate-binding protein [K23163]
- cysT (H7F36_16375): (GenBank) sulfate ABC transporter permease subunit CysT [K02046]
- cysW (H7F36_16380): (GenBank) sulfate ABC transporter permease subunit CysW [K02047]
- H7F36_16385: sulfate ABC transporter ATP-binding protein [K02045; EC 7.3.2.3]
- H7F36_15710: ABC transporter substrate-binding protein [K15553]
- H7F36_16230: sulfonate ABC transporter substrate-binding protein [K15553]
- H7F36_16245: aliphatic sulfonate ABC transporter substrate-binding protein [K15553]
- H7F36_16275: ABC transporter substrate-binding protein [K15553]
- H7F36_16290: ABC transporter substrate-binding protein [K15553]
- H7F36_17545: ABC transporter substrate-binding protein [K15553]
- H7F36_15720: ABC transporter permease [K15554]
- ssuC (H7F36_16240): (GenBank) aliphatic sulfonate ABC transporter permease SsuC [K15554]
- H7F36_17535: ABC transporter permease [K15554]
- H7F36_15715: ABC transporter ATP-binding protein [K15555; EC 7.6.2.14]
- H7F36_16250: ATP-binding cassette domain-containing protein [K15555; EC 7.6.2.14]
- H7F36_17540: ABC transporter ATP-binding protein [K15555; EC 7.6.2.14]

## Modules complete in this genome
- Cysteine biosynthesis, serine => cysteine (M00021)
